One subsystem of Lreu_LTH2584 (Lactobacillus_reuteri_MM41A_GEM), a genome-scale metabolic model of Limosilactobacillus reuteri: 15 reactions and 18 genes.
The model file names no subsystems; reactions are grouped by the subsystem or pathway that their identifiers have in BiGG, VMH, KEGG or MetaCyc, so a group may be only a fragment of its pathway.

reaction | equation | compartment | EC | gene rule | PMID
Methionine transaminase | 4-Methylthio-2-oxobutanoate + L-Glutamate <=> 2-Oxoglutarate + H+ + L-Methionine | cytosol | 2.6.1.5, 2.6.1.57 | LR3_RS09800 | -
Methionine adenosyltransferase | ATP + H2O + L-Methionine => S-Adenosyl-L-methionine + Phosphate + Diphosphate | cytosol | 2.5.1.6 | LR3_RS07555 | -
Homocysteine S-methyltransferase | S-Adenosyl-L-methionine + L-Homocysteine => S-Adenosyl-L-homocysteine + H+ + L-Methionine | cytosol | 2.1.1.-, 2.1.1.10 | LR3_RS01015 | -
S-adenosylhomocysteine nucleosidase | S-Adenosyl-L-homocysteine + H2O => Adenine + S-Ribosyl-L-homocysteine | cytosol | 3.2.2.9 | LR3_RS01100 | -
S-ribosylhomocysteine cleavage enzyme | S-Ribosyl-L-homocysteine => 4,5-dihydroxy-2,3-pentanedione + L-Homocysteine | cytosol | 4.4.1.21 | LR3_RS05230 | -
O-Acetyl-L-homoserine acetate-lyase (adding methanethiol) | O Acetyl L homoserine + Hydrogen sulfide <=> Acetate + H+ + L-Homocysteine | cytosol | 2.5.1.49 | LR3_RS06035 | -
5-methyltetrahydropteroyltriglutamate-homocysteine S-methyltransferase | L-Homocysteine + 5-Methyltetrahydropteroyltri-L-glutamate => Tetrahydropteroyltri-L-glutamate + L-Methionine | cytosol | 2.1.1.14 | LR3_RS06055 or LAR_RS05845_missing | -
Methionine g lyase | H2O + L-Methionine => 2-Oxobutanoate + Methanethiol + Ammonium | cytosol | 4.4.1.11 | LR3_RS08565 | -
Homoserine O trans acetylase | Acetyl-CoA + L-Homoserine <=> O Acetyl L homoserine + Coenzyme A | cytosol | 2.3.1.31 | LR3_RS05290 | -
Homoserine O-succinyltransferase | L-Homoserine + Succinyl-CoA => Coenzyme A + O-Succinyl-L-homoserine | cytosol | 2.3.1.46 | LR3_RS05290 | -
O-succinylhomoserine lyase (L-cysteine) | L-Cysteine + O-Succinyl-L-homoserine => L-Cystathionine + H+ + Succinate | cytosol | 2.5.1.48 | LR3_RS08565 | -
Cystathionine g lyase | L-Cystathionine + H2O => 2-Oxobutanoate + L-Cysteine + Ammonium | cytosol | 4.4.1.1 | lp_3517_missing or LR3_RS08565 | -
Cystathionine b-lyase | L-Cystathionine + H2O => L-Homocysteine + Ammonium + Pyruvate | cytosol | 4.4.1.8 | (LR3_RS08565 or lp_3517_missing) or (LAR_RS10090_missing or LR3_RS08565) | -
L-methionine-S-oxide reductase | L-Methionine Sulfoxide + Reduced thioredoxin => H2O + L-Methionine + Oxidized thioredoxin | cytosol | 1.8.4.11, 1.8.4.13, 1.8.4.14 | (b3551_missing and b2582_missing) or (b2582_missing and LR3_RS07050) or (b3781_missing and LR3_RS07050) or (b3551_missing and b3781_missing) | -
L-methionine-R-sulfoxide reductase | L-methionine-R-sulfoxide + Reduced thioredoxin => H2O + L-Methionine + Oxidized thioredoxin | cytosol | 1.8.4.11, 1.8.4.13, 1.8.4.14 | (b1832_missing and b3781_missing) or (b2582_missing and LR3_RS02085) or (b3781_missing and LR3_RS02085) or (b1832_missing and b2582_missing) | -

Genes: LR3_RS01100, LR3_RS06035, LR3_RS09800, lp_3517_missing, LR3_RS08565, LAR_RS10090_missing, LR3_RS01015, LR3_RS05290, LR3_RS07555, b3551_missing, b2582_missing, LR3_RS07050, b3781_missing, b1832_missing, LR3_RS02085, LR3_RS06055, LAR_RS05845_missing, LR3_RS05230

Subsystem: Methionine Metabolism